One subsystem of EMBL GEMs Prevotella multiformis DSM 16608, a genome-scale metabolic model of Prevotella multiformis DSM 16608: 12 reactions and 6 genes.
The model file names no subsystems; reactions are grouped by the subsystem or pathway that their identifiers have in BiGG, VMH, KEGG or MetaCyc, so a group may be only a fragment of its pathway.

reaction | equation | compartment | EC | gene rule | PMID
N-Acetylneuraminate pyruvate-lyase | N-Acetyl-D-mannosamine + H2O + Phosphoenolpyruvate => N-Acetylneuraminate + Phosphate | cytosol | 2.5.1.56 | - | -
Murein D,D-carboxypeptidase (murein5p3p) (periplasm) | H2O + Two linked disacharide pentapeptide and tripeptide murein units (uncrosslinked, middle of chain) => D-Alanine + Two linked disacharide tetrapeptide and tripeptide murein units (uncrosslinked, middle of chain) | periplasm | 3.4.16.4 | WP_007368182.1 | -
Murein polymerizing transglycosylase | 2 Undecaprenyl-diphospho-N-acetylmuramoyl-(N-acetylglucosamine)-L-ala-D-glu-meso-2,6-diaminopimeloyl-D-ala-D-ala [cytosol] => 2 H+ [cytosol] + 2 Undecaprenyl diphosphate [cytosol] + Two linked disacharide pentapeptide murein units (uncrosslinked, middle of chain) [periplasm] | several | - | WP_007366392.1 or WP_007367461.1 or WP_007367472.1 or WP_007369000.1 | -
Murein crosslinking transpeptidase 1A:(A2pm->D-ala) (periplasm) | Two linked disacharide pentapeptide murein units (uncrosslinked, middle of chain) => D-Alanine + Two disacharide linked murein units, pentapeptide crosslinked tetrapeptide (A2pm->D-ala) (middle of chain) | periplasm | - | WP_007366650.1 or WP_007367461.1 or WP_007367472.1 | -
Murein D,D-carboxypeptidase (murein5px4p) (periplasm) | H2O + Two disacharide linked murein units, pentapeptide crosslinked tetrapeptide (A2pm->D-ala) (middle of chain) => D-Alanine + Two disacharide linked murein units, tetrapeptide corsslinked tetrapeptide (A2pm->D-ala) (middle of chain) | periplasm | 3.4.16.4 | WP_007368182.1 | -
Murein crosslinking transpeptidase 1B:(A2pm->A2pm) (periplasm) | Two linked disacharide pentapeptide murein units (uncrosslinked, middle of chain) => D-Alanyl-D-alanine + Two disacharide linked murein units, pentapeptide corsslinked tripeptide (A2pm->A2pm) (middle of chain) | periplasm | - | WP_007366650.1 or WP_007367461.1 or WP_007367472.1 | -
Murein L,D-carboxypeptidase (murein5px3p) (periplasm) | H2O + Two disacharide linked murein units, pentapeptide corsslinked tripeptide (A2pm->A2pm) (middle of chain) => D-Alanyl-D-alanine + Two disacharide linked murein units, tripeptide crosslinked tripeptide (A2pm->A2pm) (middle of chain) | periplasm | 3.4.17.13 | - | -
Murein D,D-carboxypeptidase (murein5p5p) (periplasm) | H2O + Two linked disacharide pentapeptide murein units (uncrosslinked, middle of chain) => D-Alanine + Two linked disacharide pentapeptide and tetrapeptide murein units (uncrosslinked, middle of chain) | periplasm | 3.4.16.4 | WP_007368182.1 | -
Murein D,D-carboxypeptidase (murein5p4p) (periplasm) | H2O + Two linked disacharide pentapeptide and tetrapeptide murein units (uncrosslinked, middle of chain) => D-Alanine + Two linked disacharide tetrapeptide murein units (uncrosslinked, middle of chain) | periplasm | 3.4.16.4 | WP_007368182.1 | -
Murein polymerizing transglycosylase 2 (three linked units) | Undecaprenyl-diphospho-N-acetylmuramoyl-(N-acetylglucosamine)-L-ala-D-glu-meso-2,6-diaminopimeloyl-D-ala-D-ala [cytosol] + Two linked disacharide pentapeptide murein units (uncrosslinked, middle of chain) [periplasm] => H+ [cytosol] + Undecaprenyl diphosphate [cytosol] + Three linked disacharide pentapeptide murein units (uncrosslinked, middle of chain) [periplasm] | several | - | WP_007366392.1 or WP_007367461.1 or WP_007367472.1 | -
Murein crosslinking transpeptidase 1A:(A2pm->D-ala) (periplasm) | Three linked disacharide pentapeptide murein units (uncrosslinked, middle of chain) => 2 D-Alanine + Three disacharide linked murein units (pentapeptide crosslinked tetrapeptide (A2pm->D-ala) tetrapeptide corsslinked tetrapeptide (A2pm->D-ala)) (middle of chain) | periplasm | - | WP_007366650.1 or WP_007367461.1 or WP_007367472.1 | -
Murein D,D-carboxypeptidase (murein5px4px4p) (periplasm) | H2O + Three disacharide linked murein units (pentapeptide crosslinked tetrapeptide (A2pm->D-ala) tetrapeptide corsslinked tetrapeptide (A2pm->D-ala)) (middle of chain) => D-Alanine + Three disacharide linked murein units (tetrapeptide crosslinked tetrapeptide (A2pm->D-ala) & tetrapeptide corsslinked tetrapeptide (A2pm->D-ala)) (middle of chain) | periplasm | 3.4.16.4 | WP_007368182.1 | -

Genes: WP_007366650.1, WP_007367461.1, WP_007367472.1, WP_007368182.1, WP_007366392.1, WP_007369000.1

Subsystem: Murein Biosynthesis